One subsystem of AGORA 1.03 Bacteroides vulgatus ATCC 8482, a genome-scale metabolic model of Bacteroides vulgatus ATCC 8482: 16 reactions and 16 genes.

reaction | equation | compartment | EC | gene rule | PMID
ATP phosphoribosyltransferase | ATP + 5-Phospho-alpha-D-ribose 1-diphosphate -> Diphosphate + 1-(5-Phosphoribosyl)-ATP | cytosol | 2.4.2.17 | 435590.12.peg.2516 | -
phosphoribosyl-ATP pyrophosphatase | Water + 1-(5-Phosphoribosyl)-ATP -> proton + Diphosphate + 1-(5-Phosphoribosyl)-AMP | cytosol | 3.6.1.31 | 435590.12.peg.4109 and 435590.12.peg.4109 | -
phosphoribosyl-AMP cyclohydrolase | Water + 1-(5-Phosphoribosyl)-AMP -> 1-(5-Phosphoribosyl)-5-[(5-phosphoribosylamino)methylideneamino]imidazole-4-carboxamide | cytosol | 3.5.4.19 | 435590.12.peg.4109 and 435590.12.peg.4109 | -
1-(5-phosphoribosyl)-5-[(5-phosphoribosylamino)methylideneamino)imidazole-4-carboxamide isomerase | 1-(5-Phosphoribosyl)-5-[(5-phosphoribosylamino)methylideneamino]imidazole-4-carboxamide <-> 5-[(5-phospho-1-deoxyribulos-1-ylamino)methylideneamino]-1-(5-phosphoribosyl)imidazole-4-carboxamide | cytosol | 5.3.1.16 | 435590.12.peg.4107 | -
Imidazole-glycerol-3-phosphate synthase | L-glutamine + 5-[(5-phospho-1-deoxyribulos-1-ylamino)methylideneamino]-1-(5-phosphoribosyl)imidazole-4-carboxamide -> 5-Amino-1-(5-Phospho-D-ribosyl)imidazole-4-carboxamide + D-erythro-1-(Imidazol-4-yl)glycerol 3-phosphate + L-glutamate(1-) + proton | cytosol | 2.4.2.-, 4.1.3.-, 4.3.2. | 435590.12.peg.3822 or 435590.12.peg.3823 or 435590.12.peg.4106 | -
imidazoleglycerol-phosphate dehydratase | D-erythro-1-(Imidazol-4-yl)glycerol 3-phosphate -> Water + 3-(Imidazol-4-yl)-2-oxopropyl phosphate | cytosol | 4.2.1.19 | 435590.12.peg.2519 | -
Histidinol-phosphate aminotransferase (EC 2.6.1.9) | 2-Oxoglutarate + L-Histidinol phosphate <-> L-glutamate(1-) + 3-(Imidazol-4-yl)-2-oxopropyl phosphate | cytosol | 2.6.1.9 | 435590.12.peg.2518 or 435590.12.peg.935 | -
histidinol-phosphatase | Water + L-Histidinol phosphate -> L-Histidinol + hydrogenphosphate | cytosol | 3.1.3.15 | 435590.12.peg.2519 or 435590.9.peg.4143 | -
histidinol dehydrogenase | Water + L-Histidinol + 2 Nicotinamide adenine dinucleotide -> 3 proton + L-histidine + 2 Nicotinamide adenine dinucleotide - reduced | cytosol | 1.1.1.23 | 435590.12.peg.2517 | -
Histidase | L-histidine -> Ammonium + Urocanate | cytosol | - | 435590.12.peg.361 or 435590.12.peg.1071 | -
Urocanase | Water + Urocanate -> 4-Imidazolone-5-propanoate | cytosol | 4.2.1.49 | 435590.12.peg.356 | -
Imidazolonepropionase | 4-Imidazolone-5-propanoate + Water -> N-Formimidoyl-L-glutamate + proton | cytosol | 3.5.2, 3.5.2.7 | 435590.12.peg.359 | -
Glutamate Formimidoyltransferase | N-Formimidoyl-L-glutamate + proton + 5,6,7,8-Tetrahydrofolate -> 5-Formiminotetrahydrofolate + L-glutamate(1-) | cytosol | 2.1.2.5, 4.3.1.4 | - | -
L-histidinol:NAD+ oxidoreductase | L-Histidinol + Nicotinamide adenine dinucleotide <-> proton + L-Histidinal + Nicotinamide adenine dinucleotide - reduced | cytosol | - | 435590.12.peg.2517 | -
L-histidinal:NAD+ oxidoreductase | Water + L-Histidinal + Nicotinamide adenine dinucleotide -> 2 proton + L-histidine + Nicotinamide adenine dinucleotide - reduced | cytosol | - | 435590.12.peg.2517 | -
iad[c] amidohydrolase | Water + Indole-3-acetamide -> indole-3-acetate + Ammonium | cytosol | - | 435590.12.peg.3434 | -

Genes: 435590.12.peg.2516, 435590.12.peg.361, 435590.12.peg.1071, 435590.12.peg.2517, 435590.12.peg.2519, 435590.9.peg.4143, 435590.12.peg.2518, 435590.12.peg.935, 435590.12.peg.3822, 435590.12.peg.3823, 435590.12.peg.4106, 435590.12.peg.3434, 435590.12.peg.359, 435590.12.peg.4109, 435590.12.peg.4107, 435590.12.peg.356

Subsystem: Histidine metabolism